Variovorax_CF313_pacbio.gbk_genome_proteins_newids (pranjan77/syncom_tests): Arginine and proline metabolism
Organism: an organism or community that the file does not name
10 reactions and 8 genes.
The model file names no subsystems; reactions are grouped by the subsystem or pathway that their identifiers have in BiGG, VMH, KEGG or MetaCyc, so a group may be only a fragment of its pathway.

reaction | equation | compartment | EC | gene rule | PMID
ABTA: 4-aminobutyrate transaminase | 4-Aminobutanoate + 2-Oxoglutarate -> L-Glutamate + Succinic semialdehyde | cytosol | 2.6.1.19 | Variovorax_CF313_pacbio_PROKKA_02147 or Variovorax_CF313_pacbio_PROKKA_05524 | -
ACOTA: Acetylornithine transaminase | N2-Acetyl-L-ornithine + 2-Oxoglutarate <-> N-Acetyl-L-glutamate 5-semialdehyde + L-Glutamate | cytosol | 2.6.1.11 | Variovorax_CF313_pacbio_PROKKA_02147 or Variovorax_CF313_pacbio_PROKKA_05524 | -
AGPR: N-acetyl-g-glutamyl-phosphate reductase | N-Acetyl-L-glutamate 5-semialdehyde + NADP+ + Phosphate <-> N-Acetyl-L-glutamyl 5-phosphate + H+ + NADPH | cytosol | 1.2.1.38 | Variovorax_CF313_pacbio_PROKKA_00491 | -
ORNTA: Ornithine transaminase | 2-Oxoglutarate + Ornithine <-> L-Glutamate 5-semialdehyde + L-Glutamate | cytosol | 2.6.1.13 | Variovorax_CF313_pacbio_PROKKA_02147 | -
ACGK: Acetylglutamate kinase | N-Acetyl-L-glutamate + ATP -> N-Acetyl-L-glutamyl 5-phosphate + ADP | cytosol | 2.7.2.8 | Variovorax_CF313_pacbio_PROKKA_01297 | -
OCBT: Ornithine carbamoyltransferase | Carbamoyl phosphate + Ornithine <-> L-Citrulline + H+ + Phosphate | cytosol | 2.1.3.3 | Variovorax_CF313_pacbio_PROKKA_02146 or Variovorax_CF313_pacbio_PROKKA_03426 or (Variovorax_CF313_pacbio_PROKKA_02146 and Variovorax_CF313_pacbio_PROKKA_03426) | -
ORNCD: Ornithine cyclodeaminase | Ornithine <-> Ammonium + L-Proline | cytosol | 4.3.1.12 | Variovorax_CF313_pacbio_PROKKA_04967 or Variovorax_CF313_pacbio_PROKKA_05522 | -
HPROb: L hydroxyproline reductase  NADP | L 1 Pyrroline 3 hydroxy 5 carboxylate + 2 H+ + NADPH <-> Trans 4 Hydroxy L proline + NADP+ | cytosol | 1.5.1.12, 1.5.1.2 | - | -
HPROx: Trans-4-Hydroxy-L-proline:NAD+ 5-oxidoreductase Arginine and proline metabolism EC:1.5.1.2 | Trans 4 Hydroxy L proline + NAD+ <-> L 1 Pyrroline 3 hydroxy 5 carboxylate + 2 H+ + NADH | cytosol | 1.5.1.12, 1.5.1.2 | - | -
PHCD: L-1-pyrroline-3-hydroxy-5-carboxylate dehydrogenase | L 1 Pyrroline 3 hydroxy 5 carboxylate + 2 H2O + NAD+ -> L erythro 4 Hydroxyglutamate + H+ + NADH | cytosol | 1.2.1.88, 1.5.1.12 | - | -